One subsystem of iAB965 (AJBones/PhD-Models), a genome-scale metabolic model of an organism or community that the file does not name: 10 reactions and 16 genes.

reaction | equation | compartment | EC | gene rule | PMID
N/A | ATP + Deoxyribose <-> 2-Deoxy-D-ribose 5-phosphate + ADP + H+ | cytoplasm | 2.7.1.15 | gp_Cbei___FOUR____ZERO____SEVEN____SIX__ | -
2-Deoxy-D-ribose-5-phosphate acetaldehyde-lyase | 2-Deoxy-D-ribose 5-phosphate <-> Acetaldehyde + Glyceraldehyde 3-phosphate | cytoplasm | 4.1.2.4 | gp_Cbei___ZERO____SEVEN____FOUR____EIGHT__ or gp_Cbei___THREE____ONE____TWO____ZERO__ or gp_Cbei___FOUR____ONE____FOUR____THREE__ | -
2-Deoxy-D-ribose 1-phosphate 1,5-phosphomutase | 2-Deoxy-D-ribose 1-phosphate <-> 2-Deoxy-D-ribose 5-phosphate | cytoplasm | 5.4.2.7 | gp_Cbei___THREE____ONE____TWO____SEVEN__ | -
D-gluconate hydro-lyase | D-Gluconate <-> 2-Dehydro-3-deoxy-D-gluconate + H2O | cytoplasm | - | gp_Cbei___FOUR____EIGHT____FOUR____FIVE__ | -
glycerate kinase | ATP + (R)-Glycerate -> D-Glycerate 2-phosphate + ADP + H+ | cytoplasm | 2.7.1.165, 2.7.1.31 | gp_Cbei___FOUR____FOUR____SEVEN____NINE__ | -
gluconokinase | ATP + D-Gluconate -> 6-Phospho-D-gluconate + ADP + H+ | cytoplasm | 2.7.1.12 | gp_Cbei___TWO____THREE____EIGHT____FOUR__ | -
phosphogluconate dehydratase | 6-Phospho-D-gluconate -> 2-Dehydro-3-deoxy-6-phospho-D-gluconate + H2O | cytoplasm | 4.2.1.12 | gp_Cbei___ONE____FIVE____ONE____ZERO__ | -
6-Phospho-D-glucono-1,5-lactone lactonohydrolase | 6-phospho-D-glucono-1,5-lactone + H2O -> 6-Phospho-D-gluconate + H+ | cytoplasm | 3.1.1.31 | gp_Cbei___ONE____TWO____SEVEN____EIGHT__ | -
ATP:D-ribose 5-phosphotransferase | ATP + D-Ribose -> ADP + H+ + alpha-D-Ribose 5-phosphate | cytoplasm | 2.7.1.15 | gp_Cbei___FOUR____ZERO____SEVEN____SIX__ | -
sedoheptulose-7-phosphate:D-glyceraldehyde-3-phosphate | D-Erythrose 4-phosphate + D-Fructose 6-phosphate -> Glyceraldehyde 3-phosphate + Sedoheptulose 7-phosphate | cytoplasm | 2.2.1.2 | gp_Cbei___FOUR____FOUR____FIVE____FOUR__ or gp_Cbei___TWO____SEVEN____FOUR____TWO__ or gp_Cbei___FOUR____SIX____FOUR____FIVE__ or gp_Cbei___ZERO____THREE____THREE____EIGHT__ or gp_Cbei___ZERO____THREE____ONE____SEVEN__ or gp_Cbei___TWO____THREE____EIGHT____SIX__ | -

Subsystem: Pentose phosphate pathway